Path2Models BMID000000142094: Nicotinate and nicotinamide metabolism
Organism: Bacillus subtilis QB928
12 reactions and 9 genes.
The model assigns no subsystems; reactions are grouped by the KEGG pathway of their KEGG reaction, so a group may be only a fragment of its pathway. Arrows are two-way because the pipeline did not curate directions.

- H(+) + hydrogen peroxide + Iminoaspartate <-> dioxygen + L-aspartate(1-) in the intracellular. L-aspartate:oxygen oxidoreductase (EC 1.4.3.16), encoded by B657_27870.
- H(+) + H(+) + Iminoaspartate + NADPH <-> L-aspartate(1-) + NADP(+) in the intracellular. L-aspartate:NADP+ oxidoreductase (deaminating) (EC 1.4.1.21), encoded by B657_27870.
- H(+) + H(+) + NADH(2-) + Iminoaspartate <-> L-aspartate(1-) + NAD(+) in the intracellular. L-aspartate:NAD+ oxidoreductase (deaminating) (EC 1.4.1.21), encoded by B657_27870.
- H(+) + diphosphate(3-) + AMP + NAD(+) <-> NH4(+) + ATP + deamido-NAD(2-) in the intracellular. deamido-NAD+:ammonia ligase (AMP-forming) (EC 6.3.1.5, 6.3.5.1), encoded by B657_03130.
- H2O + ATP + deamido-NAD(2-) + L-glutamine zwitterion <-> H(+) + diphosphate(3-) + AMP + NAD(+) + L-glutamate in the intracellular. Deamido-NAD+:L-glutamine amido-ligase (AMP-forming) (EC 6.3.1.5, 6.3.5.1), encoded by B657_03130.
- H(+) + NADP(+) + ADP <-> ATP + NAD(+) in the intracellular. ATP:NAD+ 2'-phosphotransferase (EC 2.7.1.23), encoded by B657_11610 or B657_29540.
- NADPH + NAD(+) <-> NADH(2-) + NADP(+) in the intracellular. NADPH:NAD+ oxidoreductase (EC 1.6.1.1, 1.6.1.2), encoded by B657_11610 or B657_29540.
- 2 H(+) + 5-phosphoribosyl diphosphate + quinolinate(2-) <-> diphosphate(3-) + CO(2) + nicotinate beta-D-ribonucleotide in the intracellular. Nicotinate-nucleotide:pyrophosphate phosphoribosyltransferase (carboxylating) (EC 2.4.2.19), encoded by B657_27860.
- H(+) + nicotinate + 5-phosphoribosyl diphosphate <-> diphosphate(3-) + nicotinate beta-D-ribonucleotide in the intracellular. Nicotinate D-ribonucleotide:diphosphate phosphoribosyltransferase (EC 2.4.2.11), encoded by B657_31750.
- Iminoaspartate + glycerone phosphate <-> 2 H2O + quinolinate(2-) + phosphate in the intracellular. glycerone phosphate:iminosuccinate alkyltransferase (cyclizing) (EC 2.5.1.72), encoded by B657_27850.
- H(+) + nicotinate + alpha-D-ribose 1-phosphate(2-) <-> beta-D-ribosylnicotinate + phosphate in the intracellular. Nicotinate D-ribonucleoside:orthophosphate ribosyltransferase (EC 2.4.2.1), encoded by B657_19630 or B657_23490.
- H(+) + nicotinamide + alpha-D-ribose 1-phosphate(2-) <-> beta-nicotinamide D-riboside + phosphate in the intracellular. N-Ribosylnicotinamide:orthophosphate ribosyltransferase (EC 2.4.2.1), encoded by B657_19630 or B657_23490.

Genes: B657_27870, B657_27850, B657_27860, B657_19630, B657_23490, B657_03130, B657_31750, B657_11610, B657_29540